A KEGG organism pathway
Organism: Halorubrum ezzemoulense (Prokaryotes > Archaea > Methanobacteriota > Halorubrum) (part 2 of 5)
The steps and any description are KEGG's general ones. This genome's genes are matched to them by orthology.

Reaction sequence 19:
Step 4: LysW-L-glutamate 5-semialdehyde <=> LysW-L-ornithine. LysW-L-glutamate 5-semialdehyde + L-Glutamate <=> LysW-L-ornithine + 2-Oxoglutarate (R10932, EC 2.6.1.-). Catalysed by [amino-group carrier protein]-gamma-(L-lysyl/L-ornithyl)-L-glutamate aminotransferase: EO776_15110.
Step 5: LysW-L-ornithine <=> L-Ornithine. LysW-L-ornithine + H2O <=> L-Ornithine + alpha-Aminoadipate carrier protein LysW (R10933, EC 3.5.1.132). Catalysed by [amino group carrier protein]-lysine/ornithine hydrolase: EO776_15115.

Reaction sequence 20:
Step 1: GTP <=> (8S)-3',8-Cyclo-7,8-dihydroguanosine 5'-triphosphate. GTP + S-Adenosyl-L-methionine + Reduced acceptor <=> (8S)-3',8-Cyclo-7,8-dihydroguanosine 5'-triphosphate + 5'-Deoxyadenosine + L-Methionine + Acceptor (R09394, EC 4.1.99.22). Catalysed by GTP 3',8-cyclase: moaA (EO776_10010).
Step 2: (8S)-3',8-Cyclo-7,8-dihydroguanosine 5'-triphosphate <=> Precursor Z. (8S)-3',8-Cyclo-7,8-dihydroguanosine 5'-triphosphate + H2O <=> Precursor Z + Diphosphate (R11372, EC 4.6.1.17). Catalysed by cyclic pyranopterin monophosphate synthase: moaC (EO776_07770).
Step 3: Precursor Z <=> Molybdopterin. Precursor Z + 2 Thiocarboxy-[sulfur-carrier protein] <=> Molybdopterin + 2 Sulfur-carrier protein (R09395, EC 2.8.1.12). Catalysed by molybdopterin synthase catalytic subunit: EO776_13090.
Step 4: Molybdopterin <=> Adenylated molybdopterin. ATP + Molybdopterin <=> Diphosphate + Adenylated molybdopterin (R09726, EC 2.7.7.75). Catalysed by molybdopterin adenylyltransferase: EO776_06400, EO776_17620.
Step 5: Adenylated molybdopterin <=> Molybdoenzyme molybdenum cofactor. Adenylated molybdopterin + Molybdate <=> Molybdoenzyme molybdenum cofactor + AMP + H2O (R09735, EC 2.10.1.1). Catalysed by molybdopterin molybdotransferase: EO776_06535, EO776_06540.

Reaction sequence 21 (genes listed for only part of it):
Step 1: Glycine + NAD+ <=> ADP-5-ethyl-4-methylthiazole-2-carboxylate. NAD+ + Glycine + Hydrogen sulfide <=> Nicotinamide + ADP-5-ethyl-4-methylthiazole-2-carboxylate + 3 H2O (R12026, EC 2.4.2.59). Catalysed by sulfide-dependent adenosine diphosphate thiazole synthase: EO776_03960.
Step 2: ADP-5-ethyl-4-methylthiazole-2-carboxylate <=> 2-(2-Carboxy-4-methylthiazol-5-yl)ethyl phosphate. Reaction R10711. No gene is listed for this step.
Step 3: New starting compound: Aminoimidazole ribotide <=> 4-Amino-2-methyl-5-(phosphooxymethyl)pyrimidine. Aminoimidazole ribotide + S-Adenosyl-L-methionine <=> 4-Amino-2-methyl-5-(phosphooxymethyl)pyrimidine + 5'-Deoxyadenosine + L-Methionine + Formate + CO (R03472, EC 4.1.99.17). Catalysed by phosphomethylpyrimidine synthase: thiC (EO776_08715).
Step 4: 4-Amino-2-methyl-5-(phosphooxymethyl)pyrimidine <=> 4-Amino-5-hydroxymethyl-2-methylpyrimidine diphosphate. ATP + 4-Amino-2-methyl-5-(phosphooxymethyl)pyrimidine <=> ADP + 4-Amino-5-hydroxymethyl-2-methylpyrimidine diphosphate (R04509, EC 2.7.4.7). Catalysed by hydroxymethylpyrimidine kinase / phosphomethylpyrimidine kinase / thiamine-phosphate diphosphorylase: thiD (EO776_00410).
Step 5: 4-Amino-5-hydroxymethyl-2-methylpyrimidine diphosphate + 2-(2-Carboxy-4-methylthiazol-5-yl)ethyl phosphate <=> Thiamin monophosphate. 4-Amino-5-hydroxymethyl-2-methylpyrimidine diphosphate + 2-(2-Carboxy-4-methylthiazol-5-yl)ethyl phosphate <=> Thiamin monophosphate + Diphosphate + CO2 (R10712, EC 2.5.1.3). Catalysed by thiamine-phosphate pyrophosphorylase: thiE (EO776_09560); hydroxymethylpyrimidine kinase / phosphomethylpyrimidine kinase / thiamine-phosphate diphosphorylase: thiD.
Step 6: Thiamin monophosphate <=> Thiamin diphosphate. ATP + Thiamin monophosphate <=> ADP + Thiamin diphosphate (R00617, EC 2.7.4.16). Catalysed by thiamine-monophosphate kinase: thiL (EO776_10980).

Reaction sequence 22:
Step 1: IMP <=> N6-(1,2-Dicarboxyethyl)-AMP. GTP + IMP + L-Aspartate <=> GDP + Orthophosphate + N6-(1,2-Dicarboxyethyl)-AMP (R01135, EC 6.3.4.4). Catalysed by adenylosuccinate synthase: EO776_07470.
Step 2: N6-(1,2-Dicarboxyethyl)-AMP <=> AMP. N6-(1,2-Dicarboxyethyl)-AMP <=> Fumarate + AMP (R01083, EC 4.3.2.2). Catalysed by adenylosuccinate lyase: EO776_05065.
Step 3: AMP <=> ADP. ATP + AMP <=> 2 ADP (R00127, EC 2.7.4.3). Catalysed by adenylate kinase: EO776_09240, EO776_12390; adenylate kinase: EO776_07410.
Step 4: ADP <=> ATP. ATP + NDP <=> ADP + Nucleoside triphosphate (R00331, EC 2.7.4.6). Catalysed by nucleoside-diphosphate kinase: EO776_10400.

Reaction sequence 23:
Step 1: Pyruvate <=> (R)-2-Methylmalate. Acetyl-CoA + Pyruvate + H2O <=> (R)-2-Methylmalate + CoA (R07399, EC 2.3.3.21). Catalysed by (R)-citramalate synthase: EO776_01415.
Step 2: (R)-2-Methylmalate <=> 2-Methylmaleate. (R)-2-Methylmalate <=> 2-Methylmaleate + H2O (R03896, EC 4.2.1.35). Catalysed by 3-isopropylmalate/(R)-2-methylmalate dehydratase large subunit: leuC (EO776_06150), EO776_16370; 3-isopropylmalate/(R)-2-methylmalate dehydratase small subunit: leuD (EO776_06155), EO776_16365.
Step 3: 2-Methylmaleate <=> D-erythro-3-Methylmalate. 2-Methylmaleate + H2O <=> D-erythro-3-Methylmalate (R03898, EC 4.2.1.35). Catalysed by 3-isopropylmalate/(R)-2-methylmalate dehydratase large subunit: leuC, EO776_16370; 3-isopropylmalate/(R)-2-methylmalate dehydratase small subunit: leuD, EO776_16365.
Step 4: D-erythro-3-Methylmalate <=> 2-Oxobutanoate. 2-Oxobutanoate + CO2 + NADH + H+ <=> D-erythro-3-Methylmalate + NAD+ (R00994, EC 1.1.1.85). Catalysed by 3-isopropylmalate dehydrogenase: EO776_06160.

Reaction sequence 24:
Step 1: Glycine + Lipoylprotein <=> [Protein]-S8-aminomethyldihydrolipoyllysine + CO2 (R03425, EC 1.4.4.2). Catalysed by glycine cleavage system P protein (glycine dehydrogenase) subunit 1: EO776_10515; glycine cleavage system P protein (glycine dehydrogenase) subunit 2: EO776_10510.
Step 2: [Protein]-S8-aminomethyldihydrolipoyllysine + Tetrahydrofolate <=> Dihydrolipoylprotein + 5,10-Methylenetetrahydrofolate + Ammonia (R04125, EC 2.1.2.10). Catalysed by glycine cleavage system T protein (aminomethyltransferase): EO776_03045, EO776_07765.
Step 3: Dihydrolipoylprotein <=> Lipoylprotein. Dihydrolipoylprotein + NAD+ <=> Lipoylprotein + NADH + H+ (R03815, EC 1.8.1.4). Catalysed by dihydrolipoyl dehydrogenase: lpdA.
Step 4: From the substrate of step 2: Glycine + Tetrahydrofolate <=> Ammonia + 5,10-Methylenetetrahydrofolate. Glycine + Tetrahydrofolate + NAD+ <=> 5,10-Methylenetetrahydrofolate + Ammonia + CO2 + NADH + H+ (R01221, EC 1.4.1.27). Catalysed by glycine cleavage system P protein (glycine dehydrogenase) subunit 1: EO776_10515; glycine cleavage system P protein (glycine dehydrogenase) subunit 2: EO776_10510; dihydrolipoyl dehydrogenase: lpdA; glycine cleavage system T protein (aminomethyltransferase): EO776_03045, EO776_07765; glycine cleavage system H protein: gcvH (EO776_10520).

Reaction sequence 25:
Step 1: 3-Methyl-2-oxobutanoic acid + Acetyl-CoA <=> alpha-Isopropylmalate. alpha-Isopropylmalate + CoA <=> Acetyl-CoA + 3-Methyl-2-oxobutanoic acid + H2O (R01213, EC 2.3.3.13). Catalysed by 2-isopropylmalate synthase: EO776_06130.
Step 2: alpha-Isopropylmalate => (2R,3S)-3-Isopropylmalate. alpha-Isopropylmalate <=> 2-Isopropylmaleate + H2O (R03968, EC 4.2.1.33). Catalysed by 3-isopropylmalate/(R)-2-methylmalate dehydratase large subunit: leuC, EO776_16370; 3-isopropylmalate/(R)-2-methylmalate dehydratase small subunit: leuD, EO776_16365. Then: (2R,3S)-3-Isopropylmalate <=> 2-Isopropylmaleate + H2O (R04001, EC 4.2.1.33). Catalysed by 3-isopropylmalate/(R)-2-methylmalate dehydratase large subunit: leuC, EO776_16370; 3-isopropylmalate/(R)-2-methylmalate dehydratase small subunit: leuD, EO776_16365.
Step 3: (2R,3S)-3-Isopropylmalate <=> 4-Methyl-2-oxopentanoate. (2R,3S)-3-Isopropylmalate + NAD+ <=> (2S)-2-Isopropyl-3-oxosuccinate + NADH + H+ (R04426, EC 1.1.1.85). Catalysed by 3-isopropylmalate dehydrogenase: EO776_06160. Then: 4-Methyl-2-oxopentanoate + CO2 <=> (2S)-2-Isopropyl-3-oxosuccinate (R01652). Non-enzymatic.

Reaction sequence 26:
Step 1: Siroheme <=> 12,18-Didecarboxysiroheme. Siroheme <=> 12,18-Didecarboxysiroheme + 2 CO2 (R12000, EC 4.1.1.111). Catalysed by siroheme decarboxylase: EO776_00615, EO776_06575.
Step 2: 12,18-Didecarboxysiroheme <=> Fe-coproporphyrin III (R12001). Catalysed by Fe-coproporphyrin III synthase: EO776_11190.
Step 3: Fe-coproporphyrin III <=> Heme. Fe-coproporphyrin III + 2 S-Adenosyl-L-methionine <=> Heme + 2 CO2 + 2 5'-Deoxyadenosine + 2 L-Methionine (R12002, EC 1.3.98.6). Catalysed by AdoMet-dependent heme synthase: EO776_07105. Alternatively: Fe-coproporphyrin III + 2 Hydrogen peroxide <=> Heme + 2 CO2 + 4 H2O (R11522, EC 1.3.98.5). Catalysed by hydrogen peroxide-dependent heme synthase: EO776_12365.

Reaction sequence 27:
Step 1: D-Glucose 1-phosphate <=> dTDP-glucose. dTTP + D-Glucose 1-phosphate <=> Diphosphate + dTDP-glucose (R02328, EC 2.7.7.24). Catalysed by glucose-1-phosphate thymidylyltransferase: EO776_01715, EO776_06805, EO776_06985, EO776_14095, EO776_14120; UDP-N-acetylglucosamine diphosphorylase / glucose-1-phosphate thymidylyltransferase / UDP-N-acetylgalactosamine diphosphorylase / glucosamine-1-phosphate N-acetyltransferase / galactosamine-1-phosphate N-acetyltransferase: EO776_06835.
Step 2: dTDP-glucose <=> dTDP-4-oxo-6-deoxy-D-glucose. dTDP-glucose <=> dTDP-4-oxo-6-deoxy-D-glucose + H2O (R06513, EC 4.2.1.46). Catalysed by dTDP-glucose 4,6-dehydratase: rfbB (EO776_14105).
Step 3: dTDP-4-oxo-6-deoxy-D-glucose <=> dTDP-4-dehydro-beta-L-rhamnose (R06514, EC 5.1.3.13). Catalysed by dTDP-4-dehydrorhamnose 3,5-epimerase: EO776_14125.
Step 4: dTDP-4-dehydro-beta-L-rhamnose <=> dTDP-L-rhamnose. dTDP-L-rhamnose + NADP+ <=> dTDP-4-dehydro-beta-L-rhamnose + NADPH + H+ (R02777, EC 1.1.1.133). Catalysed by dTDP-4-dehydrorhamnose reductase: rfbD (EO776_14110).

Reaction sequence 28:
Step 1: D-Fructose 6-phosphate <=> D-Glucosamine 6-phosphate. L-Glutamine + D-Fructose 6-phosphate <=> L-Glutamate + D-Glucosamine 6-phosphate (R00768, EC 2.6.1.16). Catalysed by glutamine---fructose-6-phosphate transaminase (isomerizing): glmS (EO776_06800).
Step 2: D-Glucosamine 6-phosphate <=> alpha-D-Glucosamine 1-phosphate. alpha-D-Glucosamine 1-phosphate <=> D-Glucosamine 6-phosphate (R02060, EC 5.4.2.10). Catalysed by phosphoglucosamine mutase: glmM (EO776_06840).
Step 3: alpha-D-Glucosamine 1-phosphate <=> N-Acetyl-alpha-D-glucosamine 1-phosphate. Acetyl-CoA + alpha-D-Glucosamine 1-phosphate <=> CoA + N-Acetyl-alpha-D-glucosamine 1-phosphate (R05332, EC 2.3.1.157). Catalysed by UDP-N-acetylglucosamine diphosphorylase / glucose-1-phosphate thymidylyltransferase / UDP-N-acetylgalactosamine diphosphorylase / glucosamine-1-phosphate N-acetyltransferase / galactosamine-1-phosphate N-acetyltransferase: EO776_06835.
Step 4: N-Acetyl-alpha-D-glucosamine 1-phosphate <=> UDP-N-acetyl-alpha-D-glucosamine. UTP + N-Acetyl-alpha-D-glucosamine 1-phosphate <=> Diphosphate + UDP-N-acetyl-alpha-D-glucosamine (R00416, EC 2.7.7.23). Catalysed by UDP-N-acetylglucosamine diphosphorylase / glucose-1-phosphate thymidylyltransferase / UDP-N-acetylgalactosamine diphosphorylase / glucosamine-1-phosphate N-acetyltransferase / galactosamine-1-phosphate N-acetyltransferase: EO776_06835.

Reaction sequence 29:
Step 1: Dimethylallyl diphosphate + Isopentenyl diphosphate <=> Geranyl diphosphate. Dimethylallyl diphosphate + Isopentenyl diphosphate <=> Diphosphate + Geranyl diphosphate (R01658, EC 2.5.1.1). Catalysed by geranylgeranyl diphosphate synthase, type I: EO776_02760, EO776_11975.
Step 2: Geranyl diphosphate + Isopentenyl diphosphate <=> trans,trans-Farnesyl diphosphate. Geranyl diphosphate + Isopentenyl diphosphate <=> Diphosphate + trans,trans-Farnesyl diphosphate (R02003, EC 2.5.1.10). Catalysed by geranylgeranyl diphosphate synthase, type I: EO776_02760, EO776_11975.
Step 3: trans,trans-Farnesyl diphosphate + Isopentenyl diphosphate <=> Geranylgeranyl diphosphate. trans,trans-Farnesyl diphosphate + Isopentenyl diphosphate <=> Diphosphate + Geranylgeranyl diphosphate (R02061, EC 2.5.1.29). Catalysed by geranylgeranyl diphosphate synthase, type I: EO776_02760, EO776_11975.

Reaction sequence 30:
Step 1: L-Glutamate <=> L-Glutamyl 5-phosphate. ATP + L-Glutamate <=> ADP + L-Glutamyl 5-phosphate (R00239, EC 2.7.2.11). Catalysed by glutamate 5-kinase: proB (EO776_07815).
Step 2: L-Glutamyl 5-phosphate <=> L-Glutamate 5-semialdehyde. L-Glutamate 5-semialdehyde + Orthophosphate + NADP+ <=> L-Glutamyl 5-phosphate + NADPH + H+ (R03313, EC 1.2.1.41). Catalysed by glutamate-5-semialdehyde dehydrogenase: EO776_07820.
Step 3: L-Glutamate 5-semialdehyde <=> (S)-1-Pyrroline-5-carboxylate. L-Glutamate 5-semialdehyde <=> (S)-1-Pyrroline-5-carboxylate + H2O (R03314). Non-enzymatic.
Step 4: (S)-1-Pyrroline-5-carboxylate <=> L-Proline. L-Proline + NADP+ <=> (S)-1-Pyrroline-5-carboxylate + NADPH + H+ (R01251, EC 1.5.1.2). Catalysed by pyrroline-5-carboxylate reductase: proC (EO776_07810).

Reaction sequence 31:
Step 1: Propanoyl-CoA <=> (S)-Methylmalonyl-CoA. ATP + Propanoyl-CoA + HCO3- <=> ADP + Orthophosphate + (S)-Methylmalonyl-CoA (R01859, EC 6.4.1.3). Catalysed by acetyl-CoA/propionyl-CoA/long-chain acyl-CoA carboxylase, biotin carboxylase, biotin carboxyl carrier protein: EO776_14630; acetyl-CoA/propionyl-CoA carboxylase carboxyl transferase subunit: EO776_14645; acetyl-CoA/propionyl-CoA carboxylase, PccX subunit: EO776_14640.
Step 2: (S)-Methylmalonyl-CoA <=> (R)-Methylmalonyl-CoA. (R)-Methylmalonyl-CoA <=> (S)-Methylmalonyl-CoA (R02765, EC 5.1.99.1). Catalysed by methylmalonyl-CoA/ethylmalonyl-CoA epimerase: mce (EO776_07345), EO776_16250.
Step 3: (R)-Methylmalonyl-CoA <=> Succinyl-CoA (R00833, EC 5.4.99.2). Catalysed by methylmalonyl-CoA mutase, N-terminal domain: EO776_05550, EO776_07355; methylmalonyl-CoA mutase, C-terminal domain: EO776_03235.

Reaction sequence 32:
Step 1: Pyruvate + Thiamin diphosphate => 2-(alpha-Hydroxyethyl)thiamine diphosphate. Pyruvate + Thiamin diphosphate <=> 2-(alpha-Hydroxyethyl)thiamine diphosphate + CO2 (R00014, EC 1.2.4.1, 2.2.1.6). Catalysed by pyruvate dehydrogenase E1 component subunit alpha: pdhA (EO776_00685), EO776_05115; pyruvate dehydrogenase E1 component subunit beta: EO776_00690; acetolactate synthase I/II/III large subunit: ilvB, EO776_09230, EO776_16240; acetolactate synthase I/III small subunit: ilvN.
Step 2: 2-(alpha-Hydroxyethyl)thiamine diphosphate + Enzyme N6-(lipoyl)lysine <=> [Dihydrolipoyllysine-residue acetyltransferase] S-acetyldihydrolipoyllysine + Thiamin diphosphate (R03270, EC 1.2.4.1). Catalysed by pyruvate dehydrogenase E1 component subunit alpha: pdhA, EO776_05115; pyruvate dehydrogenase E1 component subunit beta: EO776_00690.
Step 3: [Dihydrolipoyllysine-residue acetyltransferase] S-acetyldihydrolipoyllysine => Acetyl-CoA + Enzyme N6-(dihydrolipoyl)lysine. Acetyl-CoA + Enzyme N6-(dihydrolipoyl)lysine <=> CoA + [Dihydrolipoyllysine-residue acetyltransferase] S-acetyldihydrolipoyllysine (R02569, EC 2.3.1.12). Catalysed by pyruvate dehydrogenase E2 component (dihydrolipoyllysine-residue acetyltransferase): EO776_00695.
- Alternative to steps 1-3: Pyruvate <=> Acetyl-CoA. Pyruvate + CoA + NAD+ <=> Acetyl-CoA + CO2 + NADH + H+ (R00209, EC 1.2.1.104). Catalysed by pyruvate dehydrogenase E1 component subunit alpha: pdhA, EO776_05115; pyruvate dehydrogenase E1 component subunit beta: EO776_00690; dihydrolipoyl dehydrogenase: lpdA; pyruvate dehydrogenase E2 component (dihydrolipoyllysine-residue acetyltransferase): EO776_00695. Alternatively: 2 Reduced ferredoxin + Acetyl-CoA + CO2 + 2 H+ <=> 2 Oxidized ferredoxin + Pyruvate + CoA (R01196, EC 1.2.7.1, 1.2.7.11). Catalysed by pyruvate ferredoxin oxidoreductase alpha subunit: EO776_04895; pyruvate ferredoxin oxidoreductase beta subunit: EO776_04890; 2-oxoglutarate/2-oxoacid ferredoxin oxidoreductase subunit alpha: EO776_04770; 2-oxoglutarate/2-oxoacid ferredoxin oxidoreductase subunit beta: EO776_04765, EO776_16670.
Step 4: Enzyme N6-(dihydrolipoyl)lysine <=> Enzyme N6-(lipoyl)lysine. Reaction R07618 (lpdA), as in step 6 of reaction sequence 1.

Reaction sequence 33:
Step 1: Phosphatidylethanolamine <=> Phosphatidyl-N-methylethanolamine. S-Adenosyl-L-methionine + Phosphatidylethanolamine <=> S-Adenosyl-L-homocysteine + Phosphatidyl-N-methylethanolamine (R02056, EC 2.1.1.17). Catalysed by phosphatidylethanolamine/phosphatidyl-N-methylethanolamine N-methyltransferase: EO776_12525.
Step 2: Phosphatidyl-N-methylethanolamine <=> Phosphatidyl-N-dimethylethanolamine. S-Adenosyl-L-methionine + Phosphatidyl-N-methylethanolamine <=> S-Adenosyl-L-homocysteine + Phosphatidyl-N-dimethylethanolamine (R03424, EC 2.1.1.71). Catalysed by phosphatidylethanolamine/phosphatidyl-N-methylethanolamine N-methyltransferase: EO776_12525.
Step 3: Phosphatidyl-N-dimethylethanolamine <=> Phosphatidylcholine. S-Adenosyl-L-methionine + Phosphatidyl-N-dimethylethanolamine <=> S-Adenosyl-L-homocysteine + Phosphatidylcholine (R01320, EC 2.1.1.71). Catalysed by phosphatidylethanolamine/phosphatidyl-N-methylethanolamine N-methyltransferase: EO776_12525.

Reaction sequence 34 (genes listed for only part of it):
Step 1: Palmitoyl-CoA <=> trans-Hexadec-2-enoyl-CoA. Palmitoyl-CoA + FAD <=> trans-Hexadec-2-enoyl-CoA + FADH2 (R01279, EC 1.3.8.7). Catalysed by acyl-CoA dehydrogenase: EO776_07490, EO776_08800.
Step 2: trans-Hexadec-2-enoyl-CoA <=> (S)-3-Hydroxyhexadecanoyl-CoA. Reaction R04738. No gene is listed for this step.
Step 3: (S)-3-Hydroxyhexadecanoyl-CoA <=> 3-Oxopalmitoyl-CoA. Reaction R04737. No gene is listed for this step.
Step 4: 3-Oxopalmitoyl-CoA <=> Tetradecanoyl-CoA + Acetyl-CoA. Tetradecanoyl-CoA + Acetyl-CoA <=> CoA + 3-Oxopalmitoyl-CoA (R03991, EC 2.3.1.16). Catalysed by acetyl-CoA acyltransferase: EO776_10985, EO776_16210.
Step 5: Tetradecanoyl-CoA <=> trans-Tetradec-2-enoyl-CoA. Tetradecanoyl-CoA + FAD <=> trans-Tetradec-2-enoyl-CoA + FADH2 (R03990, EC 1.3.8.7). Catalysed by acyl-CoA dehydrogenase: EO776_07490, EO776_08800.
Step 6: trans-Tetradec-2-enoyl-CoA <=> (S)-3-Hydroxytetradecanoyl-CoA. Reaction R04740. No gene is listed for this step.
Step 7: (S)-3-Hydroxytetradecanoyl-CoA <=> 3-Oxotetradecanoyl-CoA. Reaction R04739. No gene is listed for this step.
Step 8: 3-Oxotetradecanoyl-CoA <=> Lauroyl-CoA + Acetyl-CoA. Lauroyl-CoA + Acetyl-CoA <=> CoA + 3-Oxotetradecanoyl-CoA (R03858, EC 2.3.1.16). Catalysed by acetyl-CoA acyltransferase: EO776_10985, EO776_16210.
Step 9: Lauroyl-CoA <=> 2-trans-Dodecenoyl-CoA. Lauroyl-CoA + FAD <=> 2-trans-Dodecenoyl-CoA + FADH2 (R03857, EC 1.3.8.7). Catalysed by acyl-CoA dehydrogenase: EO776_07490, EO776_08800.
Step 10: 2-trans-Dodecenoyl-CoA <=> (S)-3-Hydroxydodecanoyl-CoA. Reaction R04170. No gene is listed for this step.
Step 11: (S)-3-Hydroxydodecanoyl-CoA <=> 3-Oxododecanoyl-CoA. Reaction R04741. No gene is listed for this step.
Step 12: 3-Oxododecanoyl-CoA <=> Decanoyl-CoA + Acetyl-CoA. Decanoyl-CoA + Acetyl-CoA <=> CoA + 3-Oxododecanoyl-CoA (R04742, EC 2.3.1.16). Catalysed by acetyl-CoA acyltransferase: EO776_10985, EO776_16210.
Step 13: Decanoyl-CoA <=> trans-Dec-2-enoyl-CoA. Decanoyl-CoA + FAD <=> trans-Dec-2-enoyl-CoA + FADH2 (R04754, EC 1.3.8.7). Catalysed by acyl-CoA dehydrogenase: EO776_07490, EO776_08800.
Step 14: trans-Dec-2-enoyl-CoA <=> (S)-Hydroxydecanoyl-CoA. Reaction R04744. No gene is listed for this step.
Step 15: (S)-Hydroxydecanoyl-CoA <=> 3-Oxodecanoyl-CoA. Reaction R04743. No gene is listed for this step.
Step 16: 3-Oxodecanoyl-CoA <=> Octanoyl-CoA + Acetyl-CoA. Octanoyl-CoA + Acetyl-CoA <=> CoA + 3-Oxodecanoyl-CoA (R03778, EC 2.3.1.16). Catalysed by acetyl-CoA acyltransferase: EO776_10985, EO776_16210.
Step 17: Octanoyl-CoA <=> trans-Oct-2-enoyl-CoA. Octanoyl-CoA + FAD <=> trans-Oct-2-enoyl-CoA + FADH2 (R03777, EC 1.3.8.7). Catalysed by acyl-CoA dehydrogenase: EO776_07490, EO776_08800.
Step 18: trans-Oct-2-enoyl-CoA <=> (S)-3-Hydroxyoctanoyl-CoA. Reaction R04746. No gene is listed for this step.
Step 19: (S)-3-Hydroxyoctanoyl-CoA <=> 3-Oxooctanoyl-CoA. Reaction R04745. No gene is listed for this step.
Step 20: 3-Oxooctanoyl-CoA <=> Hexanoyl-CoA + Acetyl-CoA. Hexanoyl-CoA + Acetyl-CoA <=> CoA + 3-Oxooctanoyl-CoA (R04747, EC 2.3.1.16). Catalysed by acetyl-CoA acyltransferase: EO776_10985, EO776_16210.
Step 21: Hexanoyl-CoA <=> trans-Hex-2-enoyl-CoA. Hexanoyl-CoA + FAD <=> trans-Hex-2-enoyl-CoA + FADH2 (R04751, EC 1.3.8.7). Catalysed by acyl-CoA dehydrogenase: EO776_07490, EO776_08800.
Step 22: trans-Hex-2-enoyl-CoA <=> (S)-Hydroxyhexanoyl-CoA. Reaction R04749. No gene is listed for this step.
Step 23: (S)-Hydroxyhexanoyl-CoA <=> 3-Oxohexanoyl-CoA. Reaction R04748. No gene is listed for this step.
Step 24: 3-Oxohexanoyl-CoA <=> Butanoyl-CoA + Acetyl-CoA. Acetyl-CoA + Butanoyl-CoA <=> CoA + 3-Oxohexanoyl-CoA (R01177, EC 2.3.1.16, 2.3.1.9). Catalysed by acetyl-CoA C-acetyltransferase: EO776_04290, EO776_07305, EO776_16200; acetyl-CoA acyltransferase: EO776_10985, EO776_16210.
Step 25: Butanoyl-CoA <=> Crotonoyl-CoA. Butanoyl-CoA + FAD <=> FADH2 + Crotonoyl-CoA (R01175, EC 1.3.8.7). Catalysed by acyl-CoA dehydrogenase: EO776_07490, EO776_08800.
Step 26: Crotonoyl-CoA <=> (S)-3-Hydroxybutanoyl-CoA. (S)-3-Hydroxybutanoyl-CoA <=> Crotonoyl-CoA + H2O (R03026, EC 4.2.1.150, 4.2.1.17). Catalysed by short-chain-enoyl-CoA hydratase: EO776_06955, EO776_16220; enoyl-CoA hydratase / 3-hydroxyacyl-CoA dehydrogenase: EO776_10850.
Step 27: (S)-3-Hydroxybutanoyl-CoA <=> Acetoacetyl-CoA. (S)-3-Hydroxybutanoyl-CoA + NAD+ <=> Acetoacetyl-CoA + NADH + H+ (R01975, EC 1.1.1.35). Catalysed by enoyl-CoA hydratase / 3-hydroxyacyl-CoA dehydrogenase: EO776_10850.
Step 28: Acetoacetyl-CoA <=> Acetyl-CoA. Reaction R00238 (EO776_04290, EO776_07305, EO776_16200, EO776_10985, EO776_16210), as in step 1 of reaction sequence 8.

Reaction sequence 35 (genes listed for only part of it):
Step 1: Acetyl-CoA <=> Pyruvate. Reaction R01196 (EO776_04895, EO776_04890, EO776_04770, EO776_04765, EO776_16670), as in the alternative to steps 1-3 of reaction sequence 32.
Step 2: Pyruvate <=> Phosphoenolpyruvate. ATP + Pyruvate + H2O <=> AMP + Phosphoenolpyruvate + Orthophosphate (R00199, EC 2.7.9.2). Catalysed by pyruvate, water dikinase: EO776_04070.
Step 3: Phosphoenolpyruvate <=> Oxaloacetate. Orthophosphate + Oxaloacetate <=> H2O + Phosphoenolpyruvate + CO2 (R00345, EC 4.1.1.31). Catalysed by phosphoenolpyruvate carboxylase: EO776_12870.
Step 4: Oxaloacetate <=> (S)-Malate. Reaction R00342 (EO776_15360), as in step 10 of reaction sequence 1.
Step 5: (S)-Malate <=> Fumarate. Reaction R01082 (EO776_08180), as in step 9 of reaction sequence 1.
Step 6: Fumarate <=> Succinate. Reaction R02164 (EO776_12065, EO776_15200, EO776_12070, sdhC, EO776_12075), as in step 8 of reaction sequence 1.
Step 7: Succinate <=> Succinyl-CoA. Reaction R00405 (sucD, EO776_08170), as in step 7 of reaction sequence 1.
Step 8: Succinyl-CoA <=> 2-Oxoglutarate. Reaction R01197 (EO776_04770, EO776_04765, EO776_16670), as in the alternative to steps 4-5 of reaction sequence 1.
Step 9: 2-Oxoglutarate <=> Isocitrate. Reaction R00267 (icd), as in step 3 of reaction sequence 1.
Step 10: Isocitrate <=> cis-Aconitate. Reaction R01900 (EO776_00570), as in step 2 of reaction sequence 1.
Step 11: cis-Aconitate <=> Citrate. Reaction R01325 (EO776_00570), as in step 2 of reaction sequence 1.
Step 12: Citrate <=> (3S)-Citryl-CoA. Reaction R01322. No gene is listed for this step.
Step 13: (3S)-Citryl-CoA <=> Oxaloacetate + Acetyl-CoA. Reaction R00354. No gene is listed for this step.

Reaction sequence 36 (genes listed for only part of it):
Step 1: alpha-D-Glucose <=> alpha-D-Glucose 6-phosphate. ATP + alpha-D-Glucose <=> ADP + alpha-D-Glucose 6-phosphate (R01786, EC 2.7.1.2). Catalysed by glucokinase: EO776_00225.
Step 2: alpha-D-Glucose 6-phosphate <=> D-Fructose 6-phosphate (R13199, EC 5.3.1.9). Catalysed by glucose-6-phosphate isomerase: EO776_10260.
Step 3: D-Fructose 6-phosphate <=> D-Fructose 1,6-bisphosphate. Reaction R00756 or R05805. No gene is listed for this step.
Step 4: D-Fructose 1,6-bisphosphate <=> Glycerone phosphate + D-Glyceraldehyde 3-phosphate (R01068, EC 4.1.2.13). Catalysed by fructose-bisphosphate aldolase, class I: EO776_13400; fructose-bisphosphate aldolase / 2-amino-3,7-dideoxy-D-threo-hept-6-ulosonate synthase: EO776_07625.
Step 5: Glycerone phosphate <=> D-Glyceraldehyde 3-phosphate. Reaction R01015 (tpiA), as in step 1 of reaction sequence 7.
Step 6: D-Glyceraldehyde 3-phosphate <=> 3-Phospho-D-glyceroyl phosphate. Reaction R01061 (gap, EO776_10940), as in step 2 of reaction sequence 7. Alternatively: Reaction R01063 (EO776_10940), as in step 2 of reaction sequence 7.
Step 7: 3-Phospho-D-glyceroyl phosphate <=> 3-Phospho-D-glycerate. Reaction R01512 (EO776_13200), as in step 3 of reaction sequence 7.
Step 8: 3-Phospho-D-glycerate <=> 2-Phospho-D-glycerate. Reaction R01518 (EO776_10990), as in step 4 of reaction sequence 7.
Step 9: 2-Phospho-D-glycerate <=> Phosphoenolpyruvate. Reaction R00658 (EO776_10685), as in step 5 of reaction sequence 7.
Step 10: Phosphoenolpyruvate <=> Pyruvate. Reaction R00200 (pyk), as in step 6 of reaction sequence 7.

Reaction sequence 37 (genes listed for only part of it):
Step 1: L-Aspartate <=> 4-Phospho-L-aspartate. Reaction R00480 (EO776_15595), as in step 1 of reaction sequence 11.
Step 2: 4-Phospho-L-aspartate <=> L-Aspartate 4-semialdehyde. Reaction R02291 (asd), as in step 2 of reaction sequence 11.
Step 3: L-Aspartate 4-semialdehyde <=> (2S,4S)-4-Hydroxy-2,3,4,5-tetrahydrodipicolinate. L-Aspartate 4-semialdehyde + Pyruvate <=> (2S,4S)-4-Hydroxy-2,3,4,5-tetrahydrodipicolinate + H2O (R10147, EC 4.3.3.7). Catalysed by 4-hydroxy-tetrahydrodipicolinate synthase: EO776_03680, EO776_04590.
Step 4: (2S,4S)-4-Hydroxy-2,3,4,5-tetrahydrodipicolinate <=> 2,3,4,5-Tetrahydrodipicolinate. 2,3,4,5-Tetrahydrodipicolinate + NAD+ + H2O <=> (2S,4S)-4-Hydroxy-2,3,4,5-tetrahydrodipicolinate + NADH + H+ (R04198, EC 1.17.1.8). Catalysed by 4-hydroxy-tetrahydrodipicolinate reductase: dapB (EO776_04595). Alternatively: 2,3,4,5-Tetrahydrodipicolinate + NADP+ + H2O <=> (2S,4S)-4-Hydroxy-2,3,4,5-tetrahydrodipicolinate + NADPH + H+ (R04199, EC 1.17.1.8). Catalysed by 4-hydroxy-tetrahydrodipicolinate reductase: dapB.
Step 5: 2,3,4,5-Tetrahydrodipicolinate <=> N-Succinyl-2-L-amino-6-oxoheptanedioate. Succinyl-CoA + 2,3,4,5-Tetrahydrodipicolinate + H2O <=> CoA + N-Succinyl-2-L-amino-6-oxoheptanedioate (R04365, EC 2.3.1.117). Catalysed by 2,3,4,5-tetrahydropyridine-2,6-dicarboxylate N-succinyltransferase: EO776_04605.
Step 6: N-Succinyl-2-L-amino-6-oxoheptanedioate <=> N-Succinyl-LL-2,6-diaminoheptanedioate. Reaction R04475. No gene is listed for this step.
Step 7: N-Succinyl-LL-2,6-diaminoheptanedioate <=> LL-2,6-Diaminoheptanedioate. N-Succinyl-LL-2,6-diaminoheptanedioate + H2O <=> Succinate + LL-2,6-Diaminoheptanedioate (R02734, EC 3.5.1.18). Catalysed by succinyl-diaminopimelate desuccinylase: EO776_00870, EO776_04620.
Step 8: LL-2,6-Diaminoheptanedioate <=> meso-2,6-Diaminoheptanedioate (R02735, EC 5.1.1.7). Catalysed by diaminopimelate epimerase: dapF (EO776_04615).
Step 9: meso-2,6-Diaminoheptanedioate <=> L-Lysine. meso-2,6-Diaminoheptanedioate <=> L-Lysine + CO2 (R00451, EC 4.1.1.20). Catalysed by diaminopimelate decarboxylase: lysA (EO776_04610).

Reaction sequence 38 (genes listed for only part of it):
Step 1: L-Aspartate <=> 4-Phospho-L-aspartate. Reaction R00480 (EO776_15595), as in step 1 of reaction sequence 11.
Step 2: 4-Phospho-L-aspartate <=> L-Aspartate 4-semialdehyde. Reaction R02291 (asd), as in step 2 of reaction sequence 11.
Step 3: L-Aspartate 4-semialdehyde <=> L-Homoserine. Reaction R01773 (EO776_00745), as in step 3 of reaction sequence 11. Alternatively: Reaction R01775 (EO776_00745), as in step 3 of reaction sequence 11.
Step 4: L-Homoserine <=> O-Succinyl-L-homoserine. Succinyl-CoA + L-Homoserine <=> CoA + O-Succinyl-L-homoserine (R01777, EC 2.3.1.46). Catalysed by homoserine O-acetyltransferase/O-succinyltransferase: metX (EO776_14560).
Step 5: O-Succinyl-L-homoserine <=> L-Cystathionine. Reaction R03260. No gene is listed for this step.
Step 6: From the product of step 3: L-Homoserine <=> O-Phospho-L-homoserine. Reaction R01771 (EO776_10200), as in step 4 of reaction sequence 11.
Step 7: O-Phospho-L-homoserine <=> L-Cystathionine. Reaction R13363. No gene is listed for this step.
Step 8: L-Cystathionine <=> L-Homocysteine. Reaction R01286. No gene is listed for this step.
Step 9: L-Homocysteine <=> L-Methionine. 5-Methyltetrahydropteroyltri-L-glutamate + L-Homocysteine <=> Tetrahydropteroyltri-L-glutamate + L-Methionine (R04405, EC 2.1.1.14). Catalysed by 5-methyltetrahydropteroyltriglutamate--homocysteine methyltransferase: EO776_12490, EO776_12495.

Reaction sequence 39 (genes listed for only part of it):
Step 1: L-Glutamyl-tRNA(Glu) <=> (S)-4-Amino-5-oxopentanoate. L-Glutamyl-tRNA(Glu) + NADPH + H+ <=> (S)-4-Amino-5-oxopentanoate + tRNA(Glu) + NADP+ (R04109, EC 1.2.1.70). Catalysed by glutamyl-tRNA reductase: EO776_06585.
Step 2: (S)-4-Amino-5-oxopentanoate <=> 5-Aminolevulinate. 5-Aminolevulinate <=> (S)-4-Amino-5-oxopentanoate (R02272, EC 5.4.3.8). Catalysed by glutamate-1-semialdehyde 2,1-aminomutase: EO776_15075.
Step 3: 5-Aminolevulinate <=> Porphobilinogen. 2 5-Aminolevulinate <=> Porphobilinogen + 2 H2O (R00036, EC 4.2.1.24). Catalysed by porphobilinogen synthase: hemB (EO776_00065).
Step 4: Porphobilinogen <=> Hydroxymethylbilane. 4 Porphobilinogen + H2O <=> Hydroxymethylbilane + 4 Ammonia (R00084, EC 2.5.1.61). Catalysed by hydroxymethylbilane synthase: hemC (EO776_11765).
Step 5: Hydroxymethylbilane <=> Uroporphyrinogen III. Hydroxymethylbilane <=> Uroporphyrinogen III + H2O (R03165, EC 4.2.1.75). Catalysed by uroporphyrinogen-III synthase: EO776_11775.
Step 6: Uroporphyrinogen III <=> Precorrin 2. 2 S-Adenosyl-L-methionine + Uroporphyrinogen III <=> 2 S-Adenosyl-L-homocysteine + Precorrin 2 (R03194, EC 2.1.1.107). Catalysed by uroporphyrin-III C-methyltransferase: cobA (EO776_11770).
Step 7: Precorrin 2 <=> Sirohydrochlorin. Precorrin 2 + NAD+ <=> Sirohydrochlorin + NADH + H+ (R03947, EC 1.3.1.76). Catalysed by precorrin-2 dehydrogenase: EO776_06580.
Step 8: Sirohydrochlorin <=> Siroheme. Reaction R02864. No gene is listed for this step.

Reaction sequence 40 (genes listed for only part of it):
Step 1: Glycine <=> L-Serine. 5,10-Methylenetetrahydrofolate + Glycine + H2O <=> Tetrahydrofolate + L-Serine (R00945, EC 2.1.2.1). Catalysed by glycine hydroxymethyltransferase: EO776_12440.
Step 2: L-Serine <=> Hydroxypyruvate. L-Serine + Glyoxylate <=> Hydroxypyruvate + Glycine (R00588, EC 2.6.1.45). Catalysed by alanine-glyoxylate transaminase / serine-glyoxylate transaminase / serine-pyruvate transaminase: EO776_07035.
Step 3: Hydroxypyruvate <=> D-Glycerate. Reaction R01388. No gene is listed for this step.
Step 4: D-Glycerate <=> 2-Phospho-D-glycerate. D-Glycerate + ATP <=> 2-Phospho-D-glycerate + ADP (R08572, EC 2.7.1.165). Catalysed by glycerate 2-kinase: EO776_02710.
Step 5: 2-Phospho-D-glycerate <=> Phosphoenolpyruvate. Reaction R00658 (EO776_10685), as in step 5 of reaction sequence 7.
Step 6: Phosphoenolpyruvate <=> Oxaloacetate. Reaction R00345 (EO776_12870), as in step 3 of reaction sequence 35.
Step 7: Oxaloacetate <=> (S)-Malate. Reaction R00342 (EO776_15360), as in step 10 of reaction sequence 1.
Step 8: (S)-Malate <=> L-Malyl-CoA. Reaction R01256. No gene is listed for this step.
Step 9: L-Malyl-CoA <=> Glyoxylate. Reaction R00473. No gene is listed for this step.
Step 10: Glyoxylate <=> Glycine. Reaction R00588 (EO776_07035), as in step 2 of reaction sequence 40.

Reaction sequence 41:
Step 1: L-Aspartate <=> Iminoaspartate. L-Aspartate + Oxygen <=> Iminoaspartate + Hydrogen peroxide (R00481, EC 1.4.3.16). Catalysed by L-aspartate oxidase: EO776_11005.
Step 2: Iminoaspartate <=> Quinolinate. Quinolinate + 2 H2O + Orthophosphate <=> Iminoaspartate + Glycerone phosphate (R04292, EC 2.5.1.72). Catalysed by quinolinate synthase: nadA (EO776_11010).
Step 3: Quinolinate <=> Nicotinate D-ribonucleotide. Nicotinate D-ribonucleotide + Diphosphate + CO2 <=> Quinolinate + 5-Phospho-alpha-D-ribose 1-diphosphate (R03348, EC 2.4.2.19). Catalysed by nicotinate-nucleotide pyrophosphorylase (carboxylating): nadC (EO776_11000).
Step 4: Nicotinate D-ribonucleotide <=> Deamino-NAD+. ATP + Nicotinate D-ribonucleotide <=> Diphosphate + Deamino-NAD+ (R03005, EC 2.7.7.1). Catalysed by nicotinamide-nucleotide adenylyltransferase: EO776_05385.
Step 5: Deamino-NAD+ <=> NAD+. ATP + Deamino-NAD+ + Ammonia <=> AMP + Diphosphate + NAD+ (R00189, EC 6.3.1.5). Catalysed by NAD+ synthase: EO776_00605, nadE (EO776_09030). Alternatively: ATP + Deamino-NAD+ + L-Glutamine + H2O <=> AMP + Diphosphate + NAD+ + L-Glutamate (R00257, EC 6.3.5.1). Catalysed by NAD+ synthase (glutamine-hydrolysing): EO776_17145.

Reaction sequence 42:
Step 1: Chorismate <=> Isochorismate (R01717, EC 5.4.4.2). Catalysed by menaquinone-specific isochorismate synthase: EO776_08750.

This pathway is Metabolic pathways - Halorubrum ezzemoulense.
KEGG pathway hezz01100
